Model Exported from COBRA Toolbox (ashi198/FBA_analysis): Fructose and mannose metabolism
Organism: an organism or community that the file does not name
10 reactions and 10 genes.

1. D-Fructose 1-Phosphate D-Glyceraldehyde-3-Phosphate-Lyase, EC 4.1.2.13
   D-Fructose 1-phosphate ⇌ Dihydroxyacetone phosphate + D-Glyceraldehyde  (cytoplasm)
   Genes: 1A01.fsa_assembly.RAST.CDS.1244

2. Hexokinase (D-Mannose:ATP), EC 2.7.1.1, 2.7.1.7
   ATP + D-Mannose → ADP + H+ + D-Mannose 6-phosphate  (cytoplasm)

3. Mannose-6-Phosphate Isomerase, EC 5.3.1.8
   D-Mannose 6-phosphate ⇌ D-Fructose 6-phosphate  (cytoplasm)
   Genes: 1A01.fsa_assembly.RAST.CDS.746 or 1A01.fsa_assembly.RAST.CDS.2544 or 1A01.fsa_assembly.RAST.CDS.3025 or 1A01.fsa_assembly.RAST.CDS.3178

4. mannitol-1-phosphate 5-dehydrogenase, EC 1.1.1.17
   D-Mannitol 1-phosphate + NAD+ ⇌ D-Fructose 6-phosphate + H+ + NADH  (cytoplasm)
   Genes: 1A01.fsa_assembly.RAST.CDS.3213

5. Phosphomannomutase, EC 5.4.2.8
   D-Mannose 1-phosphate ⇌ D-Mannose 6-phosphate  (cytoplasm)
   Genes: 1A01.fsa_assembly.RAST.CDS.747 or 1A01.fsa_assembly.RAST.CDS.900

6. mannose-1-phosphate guanylyltransferase, EC 2.7.7.13
   GTP + H+ + D-Mannose 1-phosphate → GDP-alpha-D-mannose(2-) + Diphosphate  (cytoplasm)
   Genes: 1A01.fsa_assembly.RAST.CDS.746

7. Mannose-1-Phosphate Guanylyltransferase (GDP), EC 2.7.7.22
   GDP + H+ + D-Mannose 1-phosphate → GDP-alpha-D-mannose(2-) + phosphate  (cytoplasm)
   Genes: 1A01.fsa_assembly.RAST.CDS.746

8. Alpha-galactosidase (EC 3.2.1.22)
   H2O + mannotriose (beta-1,4) ⇌ D-Galactose + Melibiose  (cytoplasm)
   Genes: 1A01.fsa_assembly.RAST.CDS.3429 or 1A01.fsa_assembly.RAST.CDS.1443

9. Mannuronate reductase
   D-Mannonate + NAD+ ⇌ H+ + D-Mannuronic acid + NADH  (cytoplasm)

10. Mannuronate reductase
   D-Mannonate + NADP+ ⇌ H+ + D-Mannuronic acid + NADPH  (cytoplasm)

Genes: 1A01.fsa_assembly.RAST.CDS.1244, 1A01.fsa_assembly.RAST.CDS.3213, 1A01.fsa_assembly.RAST.CDS.746, 1A01.fsa_assembly.RAST.CDS.2544, 1A01.fsa_assembly.RAST.CDS.3025, 1A01.fsa_assembly.RAST.CDS.3178, 1A01.fsa_assembly.RAST.CDS.3429, 1A01.fsa_assembly.RAST.CDS.1443, 1A01.fsa_assembly.RAST.CDS.747, 1A01.fsa_assembly.RAST.CDS.900